Vitamins and Cofactor Biosynthesis in Kocuria rhizophila DC2201 DC2201 NBRC 103217
Subsystem of EMBL GEMs Kocuria rhizophila DC2201 DC2201 NBRC 103217, a genome-scale metabolic model of Kocuria rhizophila DC2201 DC2201 NBRC 103217. It holds 3 reactions and 3 genes.
The model file names no subsystems; reactions are grouped by the subsystem or pathway that their identifiers have in BiGG, VMH, KEGG or MetaCyc, so a group may be only a fragment of its pathway.

1. Acyl Carrier Protein Synthase, EC 3.6.1.-
   Coenzyme A + H2O → 2 H+ + Pantetheine 4'-phosphate + Adenosine 3',5'-bisphosphate  (cytosol)
   Genes: WP_012397532.1

2. 2C-methyl-D-erythritol 2,4 cyclodiphosphate dehydratase
   2-C-methyl-D-erythritol 2,4-cyclodiphosphate + H+ + Ferredoxin (reduced form 4:2) → 1-hydroxy-2-methyl-2-(E)-butenyl 4-diphosphate + H2O + Ferredoxin (oxidized form 4:2)  (cytosol)
   Genes: WP_012398680.1

3. Phosphopantothenate-cysteine ligase, EC 6.3.2.5
   D-4'-Phosphopantothenate + CTP + L-Cysteine → N-((R)-4-Phosphopantothenoyl)-L-cysteine + CDP + H+ + Phosphate  (cytosol)
   Genes: WP_012398395.1

Genes: WP_012397532.1, WP_012398680.1, WP_012398395.1